SRR9206137.asm1 (Gibbons-Lab/2021_microbiome_course_data): Anaplerotic Reactions
Organism: an organism or community that the file does not name
5 reactions and 5 genes.
The model file names no subsystems; reactions are grouped by the subsystem or pathway that their identifiers have in BiGG, VMH, KEGG or MetaCyc, so a group may be only a fragment of its pathway.

1. Malic enzyme (NAD), EC 1.1.1.38, 1.1.1.39
   L-Malate + Nicotinamide adenine dinucleotide -> CO2 + Nicotinamide adenine dinucleotide - reduced + Pyruvate  (cytosol)
   Genes: k141_87_91
   Rhea 12653, 12654; KEGG R00214; MetaNetX MNXR101446

2. Malic enzyme (NADP), EC 1.1.1.40
   L-Malate + Nicotinamide adenine dinucleotide phosphate -> CO2 + Nicotinamide adenine dinucleotide phosphate - reduced + Pyruvate  (cytosol)
   Genes: k141_87_91
   Rhea 18253, 18254; KEGG R00216; MetaNetX MNXR101443

3. Inorganic diphosphatase, EC 3.6.1.1
   H2O + Diphosphate -> H+ + 2 Phosphate  (cytosol)
   Genes: k141_150_85 or k141_156_1 or k141_90_15
   Rhea 24576, 24577; KEGG R00004; MetaNetX MNXR100808

4. Inorganic triphosphatase, EC 3.6.1.25
   H2O + Inorganic triphosphate -> H+ + Phosphate + Diphosphate  (cytosol)
   Genes: k141_90_15
   Rhea 14157, 14158; KEGG R00138; MetaNetX MNXR103069

5. Phosphoenolpyruvate carboxykinase, EC 4.1.1.49
   ATP + Oxaloacetate -> ADP + CO2 + Phosphoenolpyruvate  (cytosol)
   Genes: k141_25_14
   Rhea 18617, 18618; KEGG R00341; MetaNetX MNXR103099